One subsystem of AGORA2 Helicobacter pylori Hp A 5, a genome-scale metabolic model of Helicobacter pylori Hp A 5, version 2.01: 4 reactions and 3 genes.
Reactions are grouped by the subsystem they have in other AGORA2 strains.

1. Dimethylallyltranstransferase, EC 2.5.1.1
   Dimethylallyl diphosphate + Isopentenyl diphosphate → Geranyl diphosphate + Diphosphate  (cytoplasm)
   Genes: unknown gene and AYS52_RS07380 and unknown genes
   Rhea 22411; KEGG R01658; MetaNetX MNXR97512

2. Geranyltranstransferase, EC 2.5.1.10
   Geranyl diphosphate + Isopentenyl diphosphate → Farnesyl diphosphate + Diphosphate  (cytoplasm)
   Genes: unknown genes and AYS52_RS07380 and unknown gene) or AYS52_RS07380
   Rhea 19364; KEGG R02003; MetaNetX MNXR99634

3. Farnesyltranstransferase (Trans, Trans, Cis-Geranylgeranyl Diphosphate-Generating), EC 2.5.1.-
   Farnesyl diphosphate + Isopentenyl diphosphate → Diphosphate + trans,trans,cis-Geranylgeranyl diphosphate  (cytoplasm)
   Genes: AYS52_RS05810
   MetaNetX MNXR99666

4. Squalene epoxidase (nad[c])
   H+ + NADH + O2 + squalene → (S)-2,3-epoxysqualene + H2O + NAD+  (cytoplasm)
   Genes: WP_000494624.1
   MetaNetX MNXR4898

Subsystem: Cholesterol metabolism